One subsystem of 88431.0 (lanl/friendlyNets), a genome-scale metabolic model of Dorea longicatena: 6 reactions and 6 genes.
The model file names no subsystems; reactions are grouped by the subsystem or pathway that their identifiers have in BiGG, VMH, KEGG or MetaCyc, so a group may be only a fragment of its pathway.

1. ATP:L-fuculose 1-phosphotransferase, EC 2.7.1.51
   L-Fuculose + ATP => L-Fuculose1-phosphate + ADP + H+  (cytosol)
   Genes: WP_253583586.1

2. ATP:D-fructose-1-phosphate 6-phosphotransferase, EC 2.7.1.56
   ATP + D-fructose-1-phosphate => ADP + H+ + D-fructose-1,6-bisphosphate  (cytosol)
   Genes: WP_226853274.1 or WP_055284706.1

3. D-Fructose 1-phosphate D-glyceraldehyde-3-phosphate-lyase, EC 4.1.2.13
   D-fructose-1-phosphate <=> D-Glyceraldehyde + Glycerone-phosphate  (cytosol)
   Genes: WP_055281887.1

4. D-Glucitol:NAD+ 2-oxidoreductase, EC 1.1.1.124, 1.1.1.138, 1.1.1.14
   Sorbitol + NAD <=> NADH + H+ + D-Fructose  (cytosol)
   Genes: WP_028086380.1

5. D-Mannose 6-phosphate 1,6-phosphomutase, EC 5.4.2.8
   D-mannose-6-phosphate <=> D-Mannose1-phosphate  (cytosol)
   Genes: WP_118225356.1

6. D-mannose-6-phosphate aldose-ketose-isomerase, EC 5.3.1.8
   D-mannose-6-phosphate => 6-O-phosphonato-beta-D-fructofuranose  (cytosol)

Genes: WP_253583586.1, WP_226853274.1, WP_055284706.1, WP_055281887.1, WP_028086380.1, WP_118225356.1

Subsystem: Fructose and mannose metabolism